One carbon pool by folate in Saccharomyces cerevisiae S288C
Subsystem of Model Exported from COBRA Toolbox (hongzhonglu/yeast_GEM_multi_omics_analysis), a genome-scale metabolic model of Saccharomyces cerevisiae S288C. It holds 9 reactions and 9 genes.

- 5,10-methylenetetrahydrofolate + H+ + NADPH → 5-methyltetrahydrofolate + NADP(+) in the cytoplasm. 5,10-methylenetetrahydrofolate reductase (NADPH), encoded by MET13 [YGL125W] or MET12 [YPL023C]. model.S(601,63) curated (PR #222)
- 5,10-methylenetetrahydrofolate + NADP(+) ⇌ 5,10-methenyl-THF + NADPH in the cytoplasm. methylenetetrahydrofolate dehydrogenase (NADP), encoded by ADE3 [YGR204W].
- 5,10-methenyl-THF + H2O ⇌ 10-formyl-THF + H+ in the cytoplasm. methenyltetrahydrofolate cyclohydrolase, encoded by ADE3 [YGR204W].
- ATP + formate + THF ⇌ 10-formyl-THF + ADP + phosphate in the cytoplasm. formate-tetrahydrofolate ligase, encoded by ADE3 [YGR204W].
- ATP + formate + THF ⇌ 10-formyl-THF + ADP + phosphate in the cytoplasm. formate-tetrahydrofolate ligase, encoded by MIS1 [YBR084W].
- 5,10-methenyl-THF + H2O ⇌ 10-formyl-THF + H+ in the cytoplasm. methenyltetrahydrifikate cyclohydrolase, encoded by MIS1 [YBR084W].
- 5,10-methylenetetrahydrofolate + NAD → 5,10-methenyl-THF + NADH in the cytoplasm. methylenetetrahydrofolate dehydrogenase (NAD), encoded by MTD1 [YKR080W].
- 5,10-methylenetetrahydrofolate + NADP(+) ⇌ 5,10-methenyl-THF + NADPH in the cytoplasm. methylenetetrahydrofolate dehydrogenase (NADP), encoded by MIS1 [YBR084W].
- 5,10-methenyl-THF + H2O → 5-formyltetrahydrofolic acid + H+ in the cytoplasm. tetrahydrofolate aminomethyltransferase, encoded by GCV3 [YAL044C] and GCV1 [YDR019C] and LPD1 [YFL018C] and GCV2 [YMR189W].

Genes: MET13, MET12, ADE3, MIS1, MTD1, GCV3, GCV1, LPD1, GCV2